AGORA2 Escherichia coli 3 2303, a genome-scale metabolic model of Escherichia coli 3 2303: subsystems with one or two reactions

Zeatin biosynthesis
- ATP + Dimethylallyl diphosphate + H+ ⇌ Isopentenyladenosine-5-triphosphate + Diphosphate in the cytosol. 2-Isopentenyl-diphosphate:ATP delta2-isopentenyltransferase, encoded by EC32303_RS17280 or WP_000764731.1.
- ADP + Dimethylallyl diphosphate + H+ ⇌ Isopnetenyladenosine-5-diphosphate + Diphosphate in the cytosol. 2-Isopentenyl-diphosphate:ADP delta2-isopentenyltransferase, encoded by EC32303_RS17280 or WP_000764731.1.

Toluene degradation
- (Hydroxymethylphenyl)succinyl-CoA + NAD+ ⇌ Benzoylsuccinyl-CoA + H+ + NADH in the cytosol. (3S)-3-Hydroxyacyl-CoA:NAD+ oxidoreductase, encoded by EC32303_RS11075 or EC32303_RS04200.
- 4-Methylmuconolactone ⇌ 3-Methylmuconolactone in the cytosol. 4-Carboxymethyl-4-methylbut-2-en-1,4-olide methylmutase, encoded by WP_001295318.1.

Carbon fixation pathways in prokaryotes
- 3-hydroxypropanoyl-CoA(4-) ⇌ H2O + acryloyl-CoA(4-) in the cytosol. 3-Hydroxypropionyl-CoA hydro-lyase, encoded by (EC32303_RS11075 or EC32303_RS04200) or (EC32303_RS14925 or WP_001069467.1).

Glycine, serine and threonine metabolism
- 2-Aminobut-2-enoate + H2O ⇌ 2-Oxobutanoate + Ammonium in the cytosol. 2-Aminobut-2-enoate aminohydrolase (spontaneous), encoded by EC32303_RS15630.

Ether lipid metabolism
- Acyl coenzyme A + 1-Alkenylglycerophosphocholine ⇌ Choline plasmalogen + CoA + H+ in the cytosol. Acyl-CoA:1-O-alk-1-enyl-glycero-3-phosphocholine 2-O-acyltransferase, encoded by WP_001213802.1.

Atrazine degradation
- Biuret + H2O ⇌ Allophanate + Ammonium in the cytosol. biuret amidohydrolase, encoded by EC32303_RS17795 or WP_000114984.1.
- Biuret + H2O + H+ ⇌ CO2 + Ammonium + Urea in the cytosol. Biuret amidohydrolase, encoded by EC32303_RS17795 or WP_000114984.1.

Transport, extracellular
- Benzamide [extracellular space] ⇌ Benzamide [periplasm]. Benzamide diffusion extracellular to periplasm, no gene assigned.

C5-branched dibasic acid metabolism
- (3S)-Citryl-CoA ⇌ Acetyl-CoA + H+ + Oxaloacetate in the cytosol. (3S)-citryl-CoA oxaloacetate-lyase (acetyl-CoA-forming), encoded by EC32303_RS06215.

Oxidative phosphorylation
- 2 Ferrocytochrome C + Hydrogen peroxide + 2 H+ → 2 Ferricytochrome c + 2 H2O in the cytosol. Cytochrome c peroxidase (EC 1.11.1.5), encoded by WP_000784827.1.
- H2O + Diphosphate → H+ + 2 phosphate in the cytosol. Inorganic Diphosphatase (EC 3.6.1.1), encoded by WP_000055072.1 or EC32303_RS05040.

Steroid metabolism
- 25(S)-trihydroxycoprostanoyl-CoA + NAD+ ⇌ 3a,7a-Dihydroxy-5b-24-oxocholestanoyl-CoA + H+ + NADH in the cytosol. 3alpha,7alpha,24-trihydroxy-5beta-cholestanoyl-CoA oxidoreductase (NAD), encoded by EC32303_RS04200 or EC32303_RS11075.
- 11-deoxycorticosterone ⇌ 20-Hydroxy-3-oxopregn-4-en-21-al in the cytosol. 11-Deoxycorticosterone ketol-isomerase, encoded by EC32303_RS13060 or WP_000724153.1.

Biosynthesis of siderophore group nonribosomal peptides
- H2O + Isochorismate → 2,3-Dihydro-2,3-dihydroxybenzoate + Pyruvate in the cytosol. isochorismatase (EC 3.3.2.1), encoded by EC32303_RS21290 or WP_000891621.1.
- 2,3-Dihydro-2,3-dihydroxybenzoate + NAD+ ⇌ 2,3-Dihydroxybenzoate + H+ + NADH in the cytosol. 2,3-dihydro-2,3-dihydroxybenzoate dehydrogenase (EC 1.3.1.28), encoded by EC32303_RS21295.

Nicotine degradation
- 2,3-Dimethylmalate ⇌ Propionate + Pyruvate in the cytosol. 2,3-Dimethylmalate pyruvate-lyase, encoded by WP_000639996.1.

Diterpenoid biosynthesis
- 2-Oxoglutarate + Gibberellin A9 + O2 ⇌ CO2 + Gibberellin A4 + Succinate in the cytosol. (Gibberellin-9),2-oxoglutarate:oxygen oxidoreductase (3beta-hydroxylating), encoded by WP_000004027.1.
- 2-Oxoglutarate + Gibberellin 20 + O2 → CO2 + Gibberellin 1 + Succinate in the cytosol. (Gibberellin-20),2-oxoglutarate:oxygen oxidoreductase (3beta-hydroxylating), encoded by WP_000004027.1.

Heparan sulfate degradation
- H2O + Lactulose → D-Fructose + D-Galactose in the cytosol. B-galactosidase (Lactulose), encoded by 869691.4.4382_12.peg or 869691.4.4738_12.peg.

tRNA Charging
- L-Glutamyl-tRNA(Glu) + H+ + NADPH → L-Glutamate 1-semialdehyde + NADP+ + tRNA (Glu) in the cytosol. glutamyl-tRNA reductase (EC 1.2.1.70), encoded by WP_001299679.1 or EC32303_RS06715.
- ATP + L-glutamate + tRNA (Glu) → AMP + L-Glutamyl-tRNA(Glu) + Diphosphate in the cytosol. Glutamyl-tRNA synthetase (EC 6.1.1.17), encoded by EC32303_RS11275.

Glycosphingolipid metabolism
- gibberellin A1(1-) + H2O → GA2 + D-Galactose in the cytosol. Beta-Galactosidase (EC 3.2.1.23), encoded by EC32303_RS02435 or WP_000177906.1.

Arachidonic acid metabolism
- 5(S)-HPETE(1-) + 2 Reduced glutathione → 5(S)-HETE + Oxidized glutathione + H2O in the cytosol. Glutathione Peroxidase (EC 1.11.1.9), encoded by WP_001154168.1 or EC32303_RS14255.

Bile acid synthesis
- 3a,7a-Dihydroxy-5b-24-oxocholestanoyl-CoA + CoA → chenodeoxycholoyl coenzyme a + Propanoyl-CoA in the cytosol. Propanoyl Coenzyme A C-Acyltransferase cytosolic, encoded by WP_001335915.1 or EC32303_RS02425.
- NAD+ + 5beta-cholestane-3alpha,7alpha,26-triol ⇌ H+ + NADH + 3alpha,7alpha-dihydroxy-5beta-cholestan-26-al in the cytosol. Alcohol Dehydrogenase Bile Acid Biosynthesis, encoded by EC32303_RS07870 or WP_001058802.1 or EC32303_RS02350 or WP_000741518.1 or EC32303_RS19305 or EC32303_RS06870 or EC32303_RS05210.

Taurine and hypotaurine metabolism
- L-cysteate(1-) + H+ → CO2 + Taurine in the cytosol. 3-Sulfoalanine Carboxy-Lyase (EC 4.1.1.15, 4.1.1.29), encoded by WP_001300904.1 or WP_000978651.1.
- L-arginine + Taurine ⇌ Ornithine + Taurocyamine in the cytosol. L-arginine:taurine amidinotransferase, encoded by EC32303_RS11555 or WP_000130189.1 or EC32303_RS09365 or EC32303_RS22495 or WP_001003697.1 or EC32303_RS12250.

Histone phosphorylation
- Protein serine ⇌ [Protein]-D-serine in the cytosol. [Protein]-L-serine epimerase, encoded by WP_000201820.1 or EC32303_RS12350.
- ATP + Protein histidine → ADP + H+ + Protein N-pros-phosphohistidine in the cytosol. ATP:protein-L-histidine N(pi)-phosphotransferase, encoded by EC32303_RS10860 or WP_000095707.1 or EC32303_RS16975.

Limonene and pinene degradation
- cis-2-Methyl-5-isopropylhexa-2,5-dienal + H2O + NAD+ ⇌ cis-2-Methyl-5-isopropylhexa-2,5-dienoic acid + 2 H+ + NADH in the cytosol. cis-2-Methyl-5-isopropylhexa-2,5-dienal dehydrogenase, encoded by WP_000799956.1 or EC32303_RS18520.
- H2O + NAD+ + trans-2-Methyl-5-isopropylhexa-2,5-dienal ⇌ 2 H+ + NADH + trans-2-Methyl-5-isopropylhexa-2,5-dienoic acid in the cytosol. trans-2-Methyl-5-isopropylhexa-2,5-dienal dehydrogenase, encoded by EC32303_RS18520 or WP_000799956.1.

Naphthalene degradation
- 2-Methylnaphthalene + Fumarate → Naphthyl-2-methyl-succinic acid in the cytosol. Spore photoproduct lyase (EC 4.1.99.-), encoded by WP_001076997.1.
- Naphthyl-2-methyl-succinic acid + Succinyl-CoA ⇌ Naphthyl-2-methyl-succinyl-CoA + Succinate in the cytosol. Acetyl-CoA:acetoacetyl-CoA transferase, alpha subunit (EC 2.8.3.8) (EC 2.8.3.-), encoded by (EC32303_RS14170 or EC32303_RS10510) and (EC32303_RS14170 or EC32303_RS10515).

D-Arginine and D-ornithine metabolism
- Ornithine ⇌ D-ornithinium(1+) in the cytosol. Ornithine racemase, encoded by EC32303_RS11075 or EC32303_RS04200.

Cyanoamino acid metabolism
- (Z)-Phenylacetaldehyde oxime ⇌ Benzyl cyanide + H2O in the cytosol. (Z)-phenylacetaldehyde-oxime hydro-lyase, encoded by EC32303_RS06615 or EC32303_RS01040.

CoA catabolism
- H2O + pantetheine → cysteaminium + (R)-Pantothenate in the cytosol. (R)-Pantetheine Amidohydrolase (EC 3.5.1.92), encoded by WP_000368506.1 or EC32303_RS14405.
- N-[(R)-pantothenoyl]-L-cysteinate + ATP ⇌ N-((R)-4-Phosphopantothenoyl)-L-cysteine + ADP + H+ in the cytosol. ATP:Pantothenate 4-Phosphotransferase (EC 2.7.1.33), encoded by EC32303_RS02680.

Lipoate metabolism
- ATP + Lipoate ⇌ lipoyl-AMP(1-) + Diphosphate in the cytosol. RE1944 (EC 2.3.1.65), encoded by EC32303_RS09250 or EC32303_RS09255.

Isoquinoline alkaloid biosynthesis
- S-Adenosyl-L-methionine + Phospholipid olefinic fatty acid ⇌ S-Adenosyl-L-homocysteine + H+ + Phospholipid methylene fatty acid in the cytosol. S-Adenosyl-L-methionine:unsaturated-phospholipid methyltransferase, encoded by EC32303_RS04145.

Selenoamino acid metabolism
- H2O + Se-Adenosylselenohomocysteine → Adenosine + Selenohomocysteine in the cytosol. Se-Adenosylselenohomocysteine Hydrolase (EC 3.3.1.1), encoded by WP_000891621.1.
- ATP + H2O + Selenide → AMP + phosphate + Selenophosphate in the cytosol. Selenophosphate Synthase (EC 2.7.9.3), encoded by EC32303_RS14500 or (WP_000371928.1 or WP_001301291.1).